GCF_001422865 (apachecolab/GEM-Generation-Pipeline): Nitrogen metabolism
Organism: an organism or community that the file does not name
14 reactions and 9 genes.
The model file names no subsystems; reactions are grouped by the subsystem or pathway that their identifiers have in BiGG, VMH, KEGG or MetaCyc, so a group may be only a fragment of its pathway.

- Dopamine + H2O + O2 => 3,4-Dihydroxyphenylacetaldehyde + Hydrogen peroxide + Ammonium in the periplasm. 4-(2-Aminoethyl)-1,2-benzenediol:oxygen oxidoreductase(deaminating)(flavin-containing) (EC 1.4.3.21, 1.4.3.4, 1.4.9.2, 1.4.99.4), encoded by WP_056576629.1. Rhea 27946, 27947; KEGG R04300; MetaNetX MNXR94989.
- Agmatine + H2O => N-Carbamoylputrescine + Ammonium in the cytosol. Agmatine deaminase (EC 3.5.3.12), no gene assigned. Rhea 18037, 18038; KEGG R01416; MetaNetX MNXR95529.
- N-Carbamoylputrescine + 2 H2O + H+ => Bicarbonate + Ammonium + Putrescine in the cytosol. N-carbamoylputrescine amidohydrolase, encoded by WP_056553639.1. MetaNetX MNXR96483.
- Allantoin + H2O => Allantoate + H+ in the cytosol. Allantoinase (EC 3.5.2.5), no gene assigned. Rhea 30819, 30820; MetaNetX MNXR95769.
- ATP + CO2 + Ammonium <=> ADP + Carbamoyl phosphate + 2 H+ in the cytosol. Carbamate kinase (EC 2.7.2.2), no gene assigned. Rhea 10152, 10153; KEGG R00150; MetaNetX MNXR96482.
- CO2 + 5,10-Methylenetetrahydrofolate + NADH + Ammonium => Glycine + NAD+ + 5,6,7,8-Tetrahydrofolate in the cytosol. Glycine cleavage system, cytosol (EC 1.4.4.2, 1.8.1.4, 2.1.2.10), encoded by WP_200914343.1. Rhea 27758, 27759; KEGG R01221; MetaNetX MNXR100330.
- CO2 + H2O <=> Carbonic acid in the cytosol. Carboxylic acid dissociation, encoded by WP_055967828.1. MetaNetX MNXR138493.
- NADH + 2 Nitric oxide + 2 O2 => H+ + NAD+ + 2 Nitrate in the cytosol. Nitric oxide dioxygenase (EC 1.14.12.17), encoded by WP_235497710.1. Rhea 19469, 19470; KEGG R05724; MetaNetX MNXR101996.
- NADPH + 2 Nitric oxide + 2 O2 => H+ + NADP+ + 2 Nitrate in the cytosol. Nitric oxide dioxygenase (EC 1.14.12.17), encoded by WP_235497710.1. Rhea 19465, 19466; KEGG R05725; MetaNetX MNXR101997.
- 5 H+ + 3 NADPH + Nitrite => 2 H2O + 3 NADP+ + Ammonium in the cytosol. Nitrite Reductase (NADPH) (EC 1.7.1.4), encoded by WP_056575755.1. Rhea 24632, 24633; KEGG R00789; MetaNetX MNXR102063.
- 4 H+ + 3 NADH + Nitrite => H2O + 3 NAD+ + Ammonium hydroxide in the cytosol. Nitrite reductase (NADH), encoded by WP_056575755.1 or (WP_056575752.1 and WP_056575754.1). MetaNetX MNXR102068.
- 4 H+ + 3 NADPH + Nitrite => H2O + 3 NADP+ + Ammonium hydroxide in the cytosol. Nitrite reductase (NADPH) (EC 1.7.1.4), encoded by WP_056575755.1 or (WP_056575752.1 and WP_056575754.1). MetaNetX MNXR102069.
- H2O + O2 + Phenethylamine => Hydrogen peroxide + Ammonium + Phenylacetaldehyde in the periplasm. Phenethylamine oxidase (EC 1.4.3.21, 1.4.3.22, 1.4.3.4, 1.4.3.6), encoded by WP_056576629.1. Rhea 25265, 25266; KEGG R02613; MetaNetX MNXR102461.
- H2O + 2 H+ + (-)-Ureidoglycolate => CO2 + Glyoxylate + 2 Ammonium in the cytosol. Ureidoglycolate hydrolase (EC 3.5.1.116, 3.5.3.19), encoded by WP_055963307.1. Rhea 19809, 19810; KEGG R00469; MetaNetX MNXR105091.

Genes: WP_056576629.1, WP_056553639.1, WP_200914343.1, WP_055967828.1, WP_235497710.1, WP_056575755.1, WP_056575752.1, WP_056575754.1, WP_055963307.1